One subsystem of 16bestgem Phytophthora infestans, a genome-scale metabolic model of Phytophthora infestans: 6 reactions and 36 genes.

1. 2-oxoglutarate dehydrogenase complex
   2-oxoglutarate + CoA + NAD+ → succinyl-CoA + CO2 + NADH  (cytosol)
   Genes: (PITG_16966T0) or (PITG_15705T0 and PITG_22743T0) or (PITG_18935T0 and PITG_15359T0 and PITG_19802T0)

2. Succinate:CoA ligase (ADP-forming)
   succinate + CoA + ATP ⇌ succinyl-CoA + ADP + phosphate  (cytosol)
   Genes: (PITG_08881T0) or (PITG_02026T0)

3. L-Aspartate:2-oxoglutarate aminotransferase
   L-aspartate + 2-oxoglutarate ⇌ oxaloacetate + L-glutamate  (cytosol)
   Genes: (PITG_01188T0 and PITG_01195T0) or (PITG_02256T0) or (PITG_01193T0) or (PITG_08888T0 and PITG_08901T0 and PITG_17571T0 and PITG_14156T0 and PITG_08890T0) or (PITG_03755T0) or (PITG_10610T0) or (PITG_09778T0)

4. (S)-malate:NAD+ oxidoreductase
   (S)-malate + NAD+ ⇌ oxaloacetate + NADH + H+  (cytosol)
   Genes: (PITG_13614T0) or (PITG_15476T0) or (PITG_11088T0) or (PITG_03916T0) or (PITG_21153T0)

5. (S)-Malate hydro-lyase
   (S)-malate ⇌ fumarate + H2O  (cytosol)
   Genes: (PITG_06604T0) or (PITG_00117T0) or (PITG_19351T0)

6. RXN-14971
   an electron-transfer quinone + succinate ⇌ an electron-transfer quinol + fumarate  (cytosol)
   Genes: (PITG_16480T0) or (PITG_18354T0) or (PITG_12905T0) or (PITG_10951T0 and PITG_17237T0) or (PITG_19547T0 and PITG_19550T0) or (PITG_11138T0)

Subsystem: TCA cycle VIII (Chlamydia)